One subsystem of AGORA2 Escherichia coli EC4448, a genome-scale metabolic model of Escherichia coli EC4448, version 2.01: 9 reactions and 11 genes.

1. Ferrochelatase, Cytosol
   Fe2+ + Protoporphyrin => 2 H+ + Protoheme  (cytosol)
   Genes: ECEC4448_RS03530
   MetaNetX MNXR70157

2. Heme O synthase, EC 2.5.1.-
   Farnesyl diphosphate + H2O + Protoheme => Heme O + Diphosphate  (cytosol)
   Genes: ECEC4448_RS03295
   MetaNetX MNXR83103

3. glutamate-1-semialdehyde aminotransferase, EC 5.4.3.8
   L-Glutamate 1-semialdehyde <=> 5-Amino-4-oxopentanoate  (cytosol)
   Genes: ECEC4448_RS01530
   MetaNetX MNXR2422

4. Porphobilinogen Synthase, EC 4.2.1.24
   2 5-Amino-4-oxopentanoate => 2 H2O + H+ + Porphobilinogen  (cytosol)
   Genes: ECEC4448_RS02970
   Rhea 24067; KEGG R00036; MetaNetX MNXR103095

5. Hydroxymethylbilane Synthase, EC 2.5.1.61, 4.3.1.8
   H2O + 4 Porphobilinogen => Hydroxymethylbilane + 4 Ammonium  (cytosol)
   Genes: ECEC4448_RS25600
   Rhea 13188; KEGG R00084; MetaNetX MNXR100658

6. Uroporphyrinogen-Iii Synthase, EC 4.2.1.75
   Hydroxymethylbilane => H2O + Uroporphyrinogen III  (cytosol)
   Genes: (ECEC4448_RS25595 or WP_000026069.1) or (WP_001275870.1 or ECEC4448_RS02790)
   KEGG R03165; MetaNetX MNXR105139

7. Uroporphyrinogen Decarboxylase (Uroporphyrinogen Iii), EC 4.1.1.37
   4 H+ + Uroporphyrinogen III => 4 CO2 + Coproporphyrinogen III  (cytosol)
   Genes: ECEC4448_RS26640
   KEGG R03197; MetaNetX MNXR105140

8. Coproporphyrinogen Oxidase (O2 Required), EC 1.3.3.3
   Coproporphyrinogen III + 2 H+ + O2 => 2 CO2 + 2 H2O + Protoporphyrinogen IX  (cytosol)
   Genes: ECEC4448_RS18080
   Rhea 18260; KEGG R03220; MetaNetX MNXR96880

9. uroporphyrinogen decarboxylase (uroporphyrinogen I), EC 4.1.1.37
   UroporphyrinogenI + 4 H+ => 4 CO2 + Coproporphyrinogen I  (cytosol)
   Genes: ECEC4448_RS26640
   MetaNetX MNXR5289

Subsystem: Heme synthesis